Bacteroides dorei DSM 17855 (cgj-tang/MAMBO_MCMC_run): Glycolysis / Gluconeogenesis
Organism: Phocaeicola dorei DSM 17855
18 reactions and 32 genes.
The model file names no subsystems; reactions are grouped by the subsystem or pathway that their identifiers have in BiGG, VMH, KEGG or MetaCyc, so a group may be only a fragment of its pathway.

1. enolase, EC 4.2.1.11
   D-Glycerate 2-phosphate <=> H2O + Phosphoenolpyruvate  (cytosol)
   Genes: 483217.6.peg.3913 [g274] or 483217.6.peg.4275 [g275]

2. pyruvate kinase, EC 3.4.2.1
   ADP + H+ + Phosphoenolpyruvate => ATP + pyruvate  (cytosol)
   Genes: 0000000.0.peg.4318 [g616]

3. aldose 1-epimerase (glucose), reversible, EC 5.1.3.3
   beta D-glucose <=> D-glucose  (cytosol)
   Genes: 0000000.0.peg.1375 [g315] or 0000000.0.peg.3350 [g316] or (0000000.0.peg.3466 [g317] and 0000000.0.peg.3469 [g318]) or 0000000.0.peg.4170 [g319]

4. hexokinase (D-glucose:ATP), EC 1.1.1.35
   ATP + D-glucose => ADP + D-Glucose 6-phosphate + H+  (cytosol)
   Genes: 483217.6.peg.364 [g376]

5. glucose-6-phosphate isomerase, EC 5.3.1.9
   D-Glucose 6-phosphate <=> D-Fructose 6-phosphate  (cytosol)
   Genes: 483217.6.peg.666 [g564]

6. beta-D-Glucose 6-phosphate ketol-isomerase, EC 5.3.1.9
   beta-D-glucose 6-phosphate <=> D-Fructose 6-phosphate  (cytosol)
   Genes: 0000000.0.peg.666 [g313]

7. phosphofructokinase, EC 2.7.1.11
   ATP + D-Fructose 6-phosphate => ADP + D-Fructose 1,6-bisphosphate + H+  (cytosol)
   Genes: 483217.6.peg.1908 [g550] or 483217.6.peg.2687 [g551] or 483217.6.peg.2728 [g552] or 483217.6.peg.3854 [g553]

8. fructose-bisphosphate aldolase, EC 4.1.2.13
   D-Fructose 1,6-bisphosphate <=> Dihydroxyacetone phosphate + Glyceraldehyde 3-phosphate  (cytosol)
   Genes: 483217.6.peg.263 [g283] or 483217.6.peg.2774 [g284] or 483217.6.peg.3850 [g285]

9. triose-phosphate isomerase, EC 5.3.1.1
   Dihydroxyacetone phosphate <=> Glyceraldehyde 3-phosphate  (cytosol)
   Genes: 483217.6.peg.1161 [g701]

10. glyceraldehyde-3-phosphate dehydrogenase, EC 1.2.1.12
   Glyceraldehyde 3-phosphate + NAD+ + phosphate <=> 3-Phospho-D-glyceroyl phosphate + H+ + NADH  (cytosol)
   Genes: 483217.6.peg.1413 [g324]

11. phosphoglycerate kinase, EC 2.7.2.3
   3-Phospho-D-glycerate + ATP <=> 3-Phospho-D-glyceroyl phosphate + ADP  (cytosol)
   Genes: 483217.6.peg.3333 [g565]
   KEGG R01512

12. fructose-bisphosphatase, EC 3.1.3.11
   D-Fructose 1,6-bisphosphate + H2O => D-Fructose 6-phosphate + phosphate  (cytosol)
   Genes: 483217.6.peg.3003 [g289]

13. Pyrophosphate--fructose 6-phosphate 1-phosphotransferase, beta subunit (EC 2.7.1.90)
   D-Fructose 6-phosphate + Diphosphate => D-Fructose 1,6-bisphosphate + H+ + phosphate  (cytosol)
   Genes: 483217.6.peg.3436 [g554]

14. glycine-cleavage complex, EC 1.8.1.4
   Dihydrolipolprotein + NAD+ => H+ + Lipoylprotein + NADH  (cytosol)
   Genes: 0000000.0.peg.1696 [g331] or (0000000.0.peg.1696 [g331] and 0000000.0.peg.3140 [g329]) or 0000000.0.peg.2049 [g332]

15. ATPD-glucose 6-phosphotransferase, EC 2.7.1.1
   ATP + beta D-glucose => ADP + beta-D-glucose 6-phosphate + H+  (cytosol)
   Genes: 0000000.0.peg.364 [g379]

16. phosphoglucomutase, EC 5.4.2.2
   beta D-Glucose 1-phosphate <=> beta-D-glucose 6-phosphate  (cytosol)
   Genes: 0000000.0.peg.665 [g573]

17. pyruvate dehydrogenase (dihydrolipoamide dehydrogenase), EC 1.8.1.4
   dihydrolipoamide + NAD+ => H+ + lipoamide + NADH  (cytosol)
   Genes: 0000000.0.peg.2049 [g332] or 0000000.0.peg.3251 [g48]

18. phosphoglycerate mutase, EC 5.4.2.1
   D-Glycerate 2-phosphate <=> 3-Phospho-D-glycerate  (cytosol)
   Genes: 483217.6.peg.1643 [g569] or 483217.6.peg.2773 [g570] or 483217.6.peg.3851 [g571]
   KEGG R01518

Genes: 483217.6.peg.3913, 483217.6.peg.4275, 483217.6.peg.263, 483217.6.peg.2774, 483217.6.peg.3850, 483217.6.peg.3003, 0000000.0.peg.666, 0000000.0.peg.1375, 0000000.0.peg.3350, 0000000.0.peg.3466, 0000000.0.peg.3469, 0000000.0.peg.4170, 483217.6.peg.1413, 0000000.0.peg.1696, 0000000.0.peg.3140, 0000000.0.peg.2049, 483217.6.peg.364, 0000000.0.peg.364, 0000000.0.peg.3251, 483217.6.peg.1908, 483217.6.peg.2687, 483217.6.peg.2728, 483217.6.peg.3854, 483217.6.peg.3436, 483217.6.peg.666, 483217.6.peg.3333, 483217.6.peg.1643, 483217.6.peg.2773, 483217.6.peg.3851, 0000000.0.peg.665, 0000000.0.peg.4318, 483217.6.peg.1161